Pathway: 2-Oxocarboxylic acid metabolism - Ooceraea biroi (clonal raider ant)
KEGG pathway obo01210
Organism: Ooceraea biroi (clonal raider ant) (Eukaryotes > Animals > Insects > Hymenoptera)
Projected from a reference pathway through KEGG orthologs, so not all of it need apply to this organism.
Class: Pathway map

## Citrate cycle, first carbon oxidation, oxaloacetate => 2-oxoglutarate (module M00010, complete in this genome)
Step 1: Oxaloacetate + Acetyl-CoA => Citrate. Citrate + CoA <=> Acetyl-CoA + H2O + Oxaloacetate (R00351, EC 2.3.3.1). Catalysed by citrate synthase: kdn (105277279), 105284780.
Step 2: Citrate => Isocitrate. Citrate <=> cis-Aconitate + H2O (R01325, EC 4.2.1.3). Catalysed by aconitate hydratase: 105285339, 105287510. Then: Isocitrate <=> cis-Aconitate + H2O (R01900, EC 4.2.1.3). Catalysed by aconitate hydratase: 105285339, 105287510. Alternatively: Citrate <=> Isocitrate (R01324, EC 4.2.1.3). Catalysed by aconitate hydratase: 105285339, 105287510.
Step 3: Isocitrate => 2-Oxoglutarate. Isocitrate + NADP+ <=> Oxalosuccinate + NADPH + H+ (R01899, EC 1.1.1.42). Catalysed by isocitrate dehydrogenase: Idh (105284531). Then: Oxalosuccinate <=> 2-Oxoglutarate + CO2 (R00268, EC 1.1.1.42). Catalysed by isocitrate dehydrogenase: Idh. Alternatively: Isocitrate + NADP+ <=> 2-Oxoglutarate + CO2 + NADPH + H+ (R00267, EC 1.1.1.42). Catalysed by isocitrate dehydrogenase: Idh. Alternatively: Isocitrate + NAD+ <=> 2-Oxoglutarate + CO2 + NADH + H+ (R00709, EC 1.1.1.41). Catalysed by isocitrate dehydrogenase (NAD+): Idh3a (105274464), Idh3b (105276979), Idh3g (105285903).

## Further reactions
  3-Methyl-2-oxobutanoic acid <=> L-Valine. L-Valine + 2-Oxoglutarate <=> 3-Methyl-2-oxobutanoic acid + L-Glutamate (R01214, EC 2.6.1.42). Catalysed by branched-chain amino acid aminotransferase: Bcat (105277798).
  (S)-3-Methyl-2-oxopentanoic acid <=> L-Isoleucine. L-Isoleucine + 2-Oxoglutarate <=> (S)-3-Methyl-2-oxopentanoic acid + L-Glutamate (R02199, EC 2.6.1.42). Catalysed by branched-chain amino acid aminotransferase: Bcat.
  N-Acetylornithine => L-Ornithine. N-Acetylornithine + H2O <=> Acetate + L-Ornithine (R00669, EC 3.5.1.14). Catalysed by aminoacylase: 105276644.
  2-Oxoglutarate <=> L-Glutamate. L-Alanine + 2-Oxoglutarate <=> Pyruvate + L-Glutamate (R00258, EC 2.6.1.2). Catalysed by alanine transaminase: 105279677.
  Links 2-Oxoglutarate + L-Phenylalanine and L-Glutamate + Phenylpyruvate. L-Phenylalanine + 2-Oxoglutarate <=> Phenylpyruvate + L-Glutamate (R00694, EC 2.6.1.1). Catalysed by aspartate aminotransferase, mitochondrial: Got2 (105286002).
  Links 2-Oxoglutarate + L-Tyrosine and L-Glutamate + 3-(4-Hydroxyphenyl)pyruvate. L-Tyrosine + 2-Oxoglutarate <=> 3-(4-Hydroxyphenyl)pyruvate + L-Glutamate (R00734, EC 2.6.1.1). Catalysed by aspartate aminotransferase, mitochondrial: Got2.
  2-Oxoglutarate => Succinyl-CoA. 2-Oxoglutarate + CoA + NAD+ <=> Succinyl-CoA + CO2 + NADH + H+ (R08549, EC 1.2.1.105). Catalysed by 2-oxoglutarate dehydrogenase E1 component: Nc73EF (105275513); dihydrolipoyl dehydrogenase: 105274839; 2-oxoglutarate dehydrogenase E2 component (dihydrolipoamide succinyltransferase): 105283046.
  2-Oxoadipate => Glutaryl-CoA. 2-Oxoadipate + CoA + NAD+ <=> Glutaryl-CoA + CO2 + NADH + H+ (R01933, EC 1.2.1.-). Catalysed by dihydrolipoyl dehydrogenase: 105274839; 2-oxoglutarate dehydrogenase E2 component (dihydrolipoamide succinyltransferase): 105283046; 2-oxoadipate dehydrogenase E1 component: 105285114.
  2-Oxoadipate <=> L-2-Aminoadipate. L-2-Aminoadipate + 2-Oxoglutarate <=> 2-Oxoadipate + L-Glutamate (R01939, EC 2.6.1.39). Catalysed by kynurenine/2-aminoadipate aminotransferase: 105276822, 105278388.
  Pyruvate => Acetyl-CoA. Pyruvate + CoA + NAD+ <=> Acetyl-CoA + CO2 + NADH + H+ (R00209, EC 1.2.1.104). Catalysed by pyruvate dehydrogenase E1 component subunit alpha: 105275568, 105278439; pyruvate dehydrogenase E1 component subunit beta: 105283479, Pdhb (105284223); dihydrolipoyl dehydrogenase: 105274839; pyruvate dehydrogenase E2 component (dihydrolipoyllysine-residue acetyltransferase): 105277797, muc (105286224).
  3-Methyl-2-oxobutanoic acid => 2-Methylpropanoyl-CoA. 3-Methyl-2-oxobutanoic acid + CoA + NAD+ <=> 2-Methylpropanoyl-CoA + CO2 + NADH + H+ (R01210, EC 1.2.1.25). Catalysed by 2-oxoisovalerate dehydrogenase E1 component subunit alpha: BckdhA (105277128); 2-oxoisovalerate dehydrogenase E1 component subunit beta: BckdhB (105277981); dihydrolipoyl dehydrogenase: 105274839; 2-oxoisovalerate dehydrogenase E2 component (dihydrolipoyl transacylase): Dbct (105274659).
  2-Oxobutanoate <=> (S)-2-Aminobutanoate. (S)-2-Aminobutanoate + 2-Oxoglutarate <=> 2-Oxobutanoate + L-Glutamate (R10991, EC 2.6.1.42). Catalysed by branched-chain amino acid aminotransferase: Bcat.
  (S)-3-Methyl-2-oxopentanoic acid => (S)-2-Methylbutanoyl-CoA. (S)-3-Methyl-2-oxopentanoic acid + CoA + NAD+ <=> (S)-2-Methylbutanoyl-CoA + CO2 + NADH + H+ (R03171, EC 1.2.1.25). Catalysed by 2-oxoisovalerate dehydrogenase E1 component subunit alpha: BckdhA; 2-oxoisovalerate dehydrogenase E1 component subunit beta: BckdhB; dihydrolipoyl dehydrogenase: 105274839; 2-oxoisovalerate dehydrogenase E2 component (dihydrolipoyl transacylase): Dbct.
  Oxaloacetate <=> L-Aspartate. L-Aspartate + 2-Oxoglutarate <=> Oxaloacetate + L-Glutamate (R00355, EC 2.6.1.1). Catalysed by aspartate aminotransferase, mitochondrial: Got2.
  4-Methyl-2-oxopentanoate <=> L-Leucine. L-Leucine + 2-Oxoglutarate <=> 4-Methyl-2-oxopentanoate + L-Glutamate (R01090, EC 2.6.1.42). Catalysed by branched-chain amino acid aminotransferase: Bcat.
  4-Methyl-2-oxopentanoate => 3-Methylbutanoyl-CoA. 4-Methyl-2-oxopentanoate + CoA + NAD+ <=> 3-Methylbutanoyl-CoA + CO2 + NADH + H+ (R01651, EC 1.2.1.25). Catalysed by 2-oxoisovalerate dehydrogenase E1 component subunit alpha: BckdhA; 2-oxoisovalerate dehydrogenase E1 component subunit beta: BckdhB; dihydrolipoyl dehydrogenase: 105274839; 2-oxoisovalerate dehydrogenase E2 component (dihydrolipoyl transacylase): Dbct.
  Links 2-Oxo-5-methylthiopentanoic acid and Homomethionine. 2-Oxo-5-methylthiopentanoic acid + L-Amino acid <=> Homomethionine + 2-Oxo acid (R08622, EC 2.6.1.-). Catalysed by branched-chain amino acid aminotransferase: Bcat.
  Links 2-Oxo-6-methylthiohexanoic acid and Dihomomethionine. 2-Oxo-6-methylthiohexanoic acid + L-Amino acid <=> Dihomomethionine + 2-Oxo acid (R08626, EC 2.6.1.-). Catalysed by branched-chain amino acid aminotransferase: Bcat.

## Modules complete in this genome
  Citrate cycle, first carbon oxidation, oxaloacetate => 2-oxoglutarate (M00010)
  Citrate cycle, second carbon oxidation, 2-oxoglutarate => oxaloacetate (M00011)
  Pyruvate oxidation, pyruvate => acetyl-CoA (M00307)
